4-hydroxyacetophenone degradation in an organism or community that the file does not name
Subsystem of Mada106 (Talon-Jost/SynCom), a genome-scale metabolic model of an organism or community that the file does not name. It holds 4 reactions and 6 genes.

1. 4-Hydroxymuconic-semialdehyde:NAD+ oxidoreductase (rxn03551_c0), EC 1.2.1.61
   H2O + NAD + 4-Hydroxymuconic semialdehyde → 2 H+ + NADH + Maleylacetate  (cytosol)
   Genes: gnl_DSMZ_unitig_0_quiver_consensus_1021417_1022877 or gnl_DSMZ_unitig_0_quiver_consensus_1032980_1034398 or gnl_DSMZ_unitig_0_quiver_consensus_1567961_1566486 or gnl_DSMZ_unitig_0_quiver_consensus_2459018_2457528 or gnl_DSMZ_unitig_0_quiver_consensus_2879809_2881311 or gnl_DSMZ_unitig_0_quiver_consensus_3071914_3070475

2. 3-oxoadipate:NAD+ oxidoreductase (rxn02141_c0), EC 1.3.1.32
   H+ + NADH + Maleylacetate → NAD + 3-Oxoadipate  (cytosol)
   Genes: gnl_DSMZ_unitig_0_quiver_consensus_1021417_1022877 or gnl_DSMZ_unitig_0_quiver_consensus_1032980_1034398 or gnl_DSMZ_unitig_0_quiver_consensus_1567961_1566486 or gnl_DSMZ_unitig_0_quiver_consensus_2459018_2457528 or gnl_DSMZ_unitig_0_quiver_consensus_2879809_2881311 or gnl_DSMZ_unitig_0_quiver_consensus_3071914_3070475

3. 3-oxoadipate:NADP+ oxidoreductase (rxn02142_c0), EC 1.3.1.32
   H+ + NADPH + Maleylacetate → NADP + 3-Oxoadipate  (cytosol)
   Genes: gnl_DSMZ_unitig_0_quiver_consensus_1021417_1022877 or gnl_DSMZ_unitig_0_quiver_consensus_1032980_1034398 or gnl_DSMZ_unitig_0_quiver_consensus_1567961_1566486 or gnl_DSMZ_unitig_0_quiver_consensus_2459018_2457528 or gnl_DSMZ_unitig_0_quiver_consensus_2879809_2881311 or gnl_DSMZ_unitig_0_quiver_consensus_3071914_3070475

4. maleylacetate reductase (rxn16086_c0), EC 1.3.1.32
   H+ + NADH + 5-Methylmaleylacetate → NAD + 2-Methyl-3-oxoadipate  (cytosol)
   Genes: gnl_DSMZ_unitig_0_quiver_consensus_1021417_1022877 or gnl_DSMZ_unitig_0_quiver_consensus_1032980_1034398 or gnl_DSMZ_unitig_0_quiver_consensus_1567961_1566486 or gnl_DSMZ_unitig_0_quiver_consensus_2459018_2457528 or gnl_DSMZ_unitig_0_quiver_consensus_2879809_2881311 or gnl_DSMZ_unitig_0_quiver_consensus_3071914_3070475